# De Novo Triacylglycerol Biosynthesis TG(22:0/i-21:0/i-19:0) (SMP0036764, PW037666)

Organism: Homo sapiens
Category: Metabolic

## Description
A triglyceride (TG, triacylglycerol, TAG, or triacylglyceride) is an ester derived from glycerol and three fatty acids. Triglycerides are the main constituents of body fat in humans and other animals, as well as vegetable fat. They are also present in the blood to enable the bidirectional transference of adipose fat and blood glucose from the liver, and are a major component of human skin oils. (Wikipedia) De novo biosynthesis of triglycerides is also known as the phosphatidic acid pathway, and it is mainly associated with the liver and adipose tissue. All membrane-localized enzymes are coloured dark green in the image. First, dihydroxyacetone phosphate (or glycerone phosphate) from glycolysis is used by the cytosolic enzyme glycerol-3-phosphate dehydrogenase [NAD(+)] to synthesize sn-glycerol 3-phosphate. Second, the mitochondrial outer membrane enzyme glycerol-3-phosphate acyltransferase esterifies an acyl-group to the sn-1 position of sn-glycerol 3-phosphate to form 1-acyl-sn-glycerol 3-phosphate (lysophosphatidic acid or LPA). The next three steps are localized to the endoplasmic reticulum membrane. The enzyme 1-acyl-sn-glycerol-3-phosphate acyltransferase converts LPA into phosphatidic acid (1,2-diacyl-sn-glycerol 3-phosphate) by esterifying an acyl-group to the sn-2 position of the glycerol backbone. Next, magnesium-dependent phosphatidate phosphatase catalyzes the conversion of phosphatidic acid into diacylglycerol. Last, the enzyme diacylglycerol O-acyltransferase synthesizes triacylglycerol from diacylglycerol and a fatty acyl-CoA.

## Proteins
Glycerol-3-phosphate acyltransferase 1, mitochondrial (GPAM, Q9HCL2); Glycerol-3-phosphate dehydrogenase [NAD(+)], cytoplasmic (GPD1, P21695); 1-acyl-sn-glycerol-3-phosphate acyltransferase alpha (AGPAT1, Q99943); Diacylglycerol O-acyltransferase 1 (DGAT1, O75907); Phosphatidate phosphatase LPIN1 (LPIN1, Q14693)

## Metabolites
Coenzyme A; DG(22:0/i-21:0/0:0); Dihydroxyacetone phosphate; Docosanoyl-CoA; Glycerol 3-phosphate; Hydrogen Ion; Isoheneicosanoyl-CoA; Isononadecanoyl-CoA; LPA(22:0/0:0); NAD; NADH; PA(22:0/i-21:0); Phosphate; TG(22:0/i-21:0/i-19:0); Water

## Reactions
1. NADH + Dihydroxyacetone phosphate + Hydrogen Ion => NAD + Glycerol 3-phosphate; catalyst: Glycerol-3-phosphate dehydrogenase [NAD(+)], cytoplasmic (GPD1)
2. Docosanoyl-CoA + Glycerol 3-phosphate => Coenzyme A + LPA(22:0/0:0); catalyst: Glycerol-3-phosphate acyltransferase 1, mitochondrial (GPAM)
3. Isoheneicosanoyl-CoA + LPA(22:0/0:0) => Coenzyme A + PA(22:0/i-21:0); catalyst: 1-acyl-sn-glycerol-3-phosphate acyltransferase alpha (AGPAT1)
4. Water + PA(22:0/i-21:0) => DG(22:0/i-21:0/0:0) + Phosphate; catalyst: Phosphatidate phosphatase LPIN1 (LPIN1)
5. Isononadecanoyl-CoA + DG(22:0/i-21:0/0:0) => Coenzyme A + TG(22:0/i-21:0/i-19:0); catalyst: Diacylglycerol O-acyltransferase 1 (DGAT1)

## Linked pathways
Glycolysis via Dihydroxyacetone phosphate

## References
PMID 18238778, PMID 21873652, PMID 16214399, PMID 8944226, PMID 24549054, PMID 7772607, PMID 14702039, PMID 17974005